2-Oxocarboxylic acid metabolism - Tolypothrix sp. PCC 7712
KEGG pathway toz01210
Organism: Tolypothrix sp. PCC 7712 (Prokaryotes > Bacteria > Cyanobacteriota > Tolypothrix)
Genes are placed on KEGG's reference pathway by orthology. The organism may not use every step.
Class: Pathway map

## Citrate cycle, first carbon oxidation, oxaloacetate => 2-oxoglutarate (module M00010, complete in this genome)
(1) Oxaloacetate + Acetyl-CoA => Citrate. Citrate + CoA <=> Acetyl-CoA + H2O + Oxaloacetate (R00351, EC 2.3.3.5). Catalysed by 2-methylcitrate synthase: HGR01_27745.
(2) Citrate => Isocitrate. Citrate <=> cis-Aconitate + H2O (R01325, EC 4.2.1.3). Catalysed by aconitate hydratase 2 / 2-methylisocitrate dehydratase: acnB (HGR01_12535). Then: Isocitrate <=> cis-Aconitate + H2O (R01900, EC 4.2.1.3). Catalysed by aconitate hydratase 2 / 2-methylisocitrate dehydratase: acnB. Alternatively: Citrate <=> Isocitrate (R01324, EC 4.2.1.3). Catalysed by aconitate hydratase 2 / 2-methylisocitrate dehydratase: acnB.
(3) Isocitrate => 2-Oxoglutarate. Isocitrate + NADP+ <=> Oxalosuccinate + NADPH + H+ (R01899, EC 1.1.1.42). Catalysed by isocitrate dehydrogenase: HGR01_01465. Then: Oxalosuccinate <=> 2-Oxoglutarate + CO2 (R00268, EC 1.1.1.42). Catalysed by isocitrate dehydrogenase: HGR01_01465. Alternatively: Isocitrate + NADP+ <=> 2-Oxoglutarate + CO2 + NADPH + H+ (R00267, EC 1.1.1.42). Catalysed by isocitrate dehydrogenase: HGR01_01465.

## Ornithine biosynthesis, glutamate => ornithine (module M00028, complete in this genome)
(1) L-Glutamate => N-Acetyl-L-glutamate. Acetyl-CoA + L-Glutamate <=> CoA + N-Acetyl-L-glutamate (R00259, EC 2.3.1.1). Catalysed by amino-acid N-acetyltransferase: HGR01_25625; glutamate N-acetyltransferase / amino-acid N-acetyltransferase: argJ (HGR01_22060), argJ (HGR01_27310).
(2) N-Acetyl-L-glutamate => N-Acetyl-L-glutamate 5-phosphate. ATP + N-Acetyl-L-glutamate <=> ADP + N-Acetyl-L-glutamate 5-phosphate (R02649, EC 2.7.2.8). Catalysed by acetylglutamate kinase: argB (HGR01_08480).
(3) N-Acetyl-L-glutamate 5-phosphate => N-Acetyl-L-glutamate 5-semialdehyde. N-Acetyl-L-glutamate 5-semialdehyde + Orthophosphate + NADP+ <=> N-Acetyl-L-glutamate 5-phosphate + NADPH + H+ (R03443, EC 1.2.1.38). Catalysed by N-acetyl-gamma-glutamyl-phosphate reductase: HGR01_02055.
(4) N-Acetyl-L-glutamate 5-semialdehyde => N-Acetylornithine. N-Acetylornithine + 2-Oxoglutarate <=> N-Acetyl-L-glutamate 5-semialdehyde + L-Glutamate (R02283, EC 2.6.1.11). Catalysed by acetylornithine/N-succinyldiaminopimelate aminotransferase: HGR01_02210.
(5) N-Acetylornithine => L-Ornithine. N-Acetylornithine + L-Glutamate <=> L-Ornithine + N-Acetyl-L-glutamate (R02282, EC 2.3.1.35). Catalysed by glutamate N-acetyltransferase / amino-acid N-acetyltransferase: argJ.

## Leucine biosynthesis, 2-oxoisovalerate => 2-oxoisocaproate (module M00432, complete in this genome)
(1) 3-Methyl-2-oxobutanoic acid + Acetyl-CoA => alpha-Isopropylmalate. alpha-Isopropylmalate + CoA <=> Acetyl-CoA + 3-Methyl-2-oxobutanoic acid + H2O (R01213, EC 2.3.3.13). Catalysed by 2-isopropylmalate synthase: HGR01_06485, cimA (HGR01_16700), HGR01_24840.
(2) alpha-Isopropylmalate => (2R,3S)-3-Isopropylmalate. alpha-Isopropylmalate <=> 2-Isopropylmaleate + H2O (R03968, EC 4.2.1.33). Catalysed by 3-isopropylmalate/(R)-2-methylmalate dehydratase large subunit: leuC (HGR01_03495); 3-isopropylmalate/(R)-2-methylmalate dehydratase small subunit: leuD (HGR01_03490). Then: (2R,3S)-3-Isopropylmalate <=> 2-Isopropylmaleate + H2O (R04001, EC 4.2.1.33). Catalysed by 3-isopropylmalate/(R)-2-methylmalate dehydratase large subunit: leuC; 3-isopropylmalate/(R)-2-methylmalate dehydratase small subunit: leuD.
(3) (2R,3S)-3-Isopropylmalate => 4-Methyl-2-oxopentanoate. (2R,3S)-3-Isopropylmalate + NAD+ <=> (2S)-2-Isopropyl-3-oxosuccinate + NADH + H+ (R04426, EC 1.1.1.85). Catalysed by 3-isopropylmalate dehydrogenase: leuB (HGR01_10940). Then: 4-Methyl-2-oxopentanoate + CO2 <=> (2S)-2-Isopropyl-3-oxosuccinate (R01652). Non-enzymatic.

## Pyruvate oxidation, pyruvate => acetyl-CoA (module M00307, complete in this genome)
(1) Pyruvate + Thiamin diphosphate => 2-(alpha-Hydroxyethyl)thiamine diphosphate. Pyruvate + Thiamin diphosphate <=> 2-(alpha-Hydroxyethyl)thiamine diphosphate + CO2 (R00014, EC 1.2.4.1, 2.2.1.6). Catalysed by pyruvate dehydrogenase E1 component subunit alpha: pdhA (HGR01_21960); pyruvate dehydrogenase E1 component subunit beta: HGR01_31795; acetolactate synthase I/II/III large subunit: HGR01_00345, ilvB (HGR01_03540); acetolactate synthase I/III small subunit: ilvN (HGR01_31330).
(2) 2-(alpha-Hydroxyethyl)thiamine diphosphate + Enzyme N6-(lipoyl)lysine <=> [Dihydrolipoyllysine-residue acetyltransferase] S-acetyldihydrolipoyllysine + Thiamin diphosphate (R03270, EC 1.2.4.1). Catalysed by pyruvate dehydrogenase E1 component subunit alpha: pdhA; pyruvate dehydrogenase E1 component subunit beta: HGR01_31795.
(3) [Dihydrolipoyllysine-residue acetyltransferase] S-acetyldihydrolipoyllysine => Acetyl-CoA + Enzyme N6-(dihydrolipoyl)lysine. Acetyl-CoA + Enzyme N6-(dihydrolipoyl)lysine <=> CoA + [Dihydrolipoyllysine-residue acetyltransferase] S-acetyldihydrolipoyllysine (R02569, EC 2.3.1.12). Catalysed by pyruvate dehydrogenase E2 component (dihydrolipoyllysine-residue acetyltransferase): HGR01_10105.
Alternative to steps 1-3: Pyruvate => Acetyl-CoA. Pyruvate + CoA + NAD+ <=> Acetyl-CoA + CO2 + NADH + H+ (R00209, EC 1.2.1.104). Catalysed by pyruvate dehydrogenase E1 component subunit alpha: pdhA; pyruvate dehydrogenase E1 component subunit beta: HGR01_31795; dihydrolipoyl dehydrogenase: lpdA (HGR01_33030); pyruvate dehydrogenase E2 component (dihydrolipoyllysine-residue acetyltransferase): HGR01_10105. Alternatively: 2 Reduced ferredoxin + Acetyl-CoA + CO2 + 2 H+ <=> 2 Oxidized ferredoxin + Pyruvate + CoA (R01196, EC 1.2.7.1). Catalysed by pyruvate-ferredoxin/flavodoxin oxidoreductase: nifJ (HGR01_02445), nifJ (HGR01_22970). Alternatively: Pyruvate + CoA + Oxidized flavodoxin <=> Acetyl-CoA + CO2 + Reduced flavodoxin (R10866, EC 1.2.8.1). Catalysed by pyruvate-ferredoxin/flavodoxin oxidoreductase: nifJ.
(4) Enzyme N6-(dihydrolipoyl)lysine => Enzyme N6-(lipoyl)lysine. Enzyme N6-(dihydrolipoyl)lysine + NAD+ <=> Enzyme N6-(lipoyl)lysine + NADH + H+ (R07618, EC 1.8.1.4). Catalysed by dihydrolipoyl dehydrogenase: lpdA.

## Valine/isoleucine biosynthesis, pyruvate => valine / 2-oxobutanoate => isoleucine (module M00019, partly present)
(1) Pyruvate => (S)-2-Acetolactate. (S)-2-Acetolactate + CO2 <=> 2 Pyruvate (R00226, EC 2.2.1.6). Catalysed by acetolactate synthase I/II/III large subunit: HGR01_00345, ilvB; acetolactate synthase I/III small subunit: ilvN.
(2) (S)-2-Acetolactate <=> 3-Hydroxy-3-methyl-2-oxobutanoic acid (R05071, EC 1.1.1.86). Catalysed by ketol-acid reductoisomerase: ilvC (HGR01_17085).
(3) 3-Hydroxy-3-methyl-2-oxobutanoic acid => (R)-2,3-Dihydroxy-3-methylbutanoate. (R)-2,3-Dihydroxy-3-methylbutanoate + NADP+ <=> 3-Hydroxy-3-methyl-2-oxobutanoic acid + NADPH + H+ (R04440, EC 1.1.1.86). Catalysed by ketol-acid reductoisomerase: ilvC.
Alternative to steps 2-3: (S)-2-Acetolactate => (R)-2,3-Dihydroxy-3-methylbutanoate. (R)-2,3-Dihydroxy-3-methylbutanoate + NADP+ <=> (S)-2-Acetolactate + NADPH + H+ (R04439, EC 1.1.1.86). Catalysed by ketol-acid reductoisomerase: ilvC.
(4) (R)-2,3-Dihydroxy-3-methylbutanoate => 3-Methyl-2-oxobutanoic acid. (R)-2,3-Dihydroxy-3-methylbutanoate <=> 3-Methyl-2-oxobutanoic acid + H2O (R04441, EC 4.2.1.9). Catalysed by dihydroxy-acid dehydratase: ilvD (HGR01_00235), ilvD (HGR01_27855).
(5) 3-Methyl-2-oxobutanoic acid <=> L-Valine. Reaction R01214. No gene is listed for this step.
(6) New starting compound: 2-Oxobutanoate => (S)-2-Aceto-2-hydroxybutanoate. Pyruvate + 2-Oxobutanoate <=> (S)-2-Aceto-2-hydroxybutanoate + CO2 (R08648, EC 2.2.1.6). Catalysed by acetolactate synthase I/II/III large subunit: HGR01_00345, ilvB; acetolactate synthase I/III small subunit: ilvN.
(7) (S)-2-Aceto-2-hydroxybutanoate <=> (R)-3-Hydroxy-3-methyl-2-oxopentanoate (R05069, EC 1.1.1.86). Catalysed by ketol-acid reductoisomerase: ilvC.
(8) (R)-3-Hydroxy-3-methyl-2-oxopentanoate => (R)-2,3-Dihydroxy-3-methylpentanoate. (R)-2,3-Dihydroxy-3-methylpentanoate + NADP+ <=> (R)-3-Hydroxy-3-methyl-2-oxopentanoate + NADPH + H+ (R05068, EC 1.1.1.86). Catalysed by ketol-acid reductoisomerase: ilvC.
(9) (R)-2,3-Dihydroxy-3-methylpentanoate => (S)-3-Methyl-2-oxopentanoic acid. (R)-2,3-Dihydroxy-3-methylpentanoate <=> (S)-3-Methyl-2-oxopentanoic acid + H2O (R05070, EC 4.2.1.9). Catalysed by dihydroxy-acid dehydratase: ilvD.
(10) (S)-3-Methyl-2-oxopentanoic acid <=> L-Isoleucine. Reaction R02199. No gene is listed for this step.

## Isoleucine biosynthesis, pyruvate => 2-oxobutanoate (module M00535, partly present)
(1) Pyruvate => (R)-2-Methylmalate. Reaction R07399. No gene is listed for this step.
(2) (R)-2-Methylmalate => 2-Methylmaleate. (R)-2-Methylmalate <=> 2-Methylmaleate + H2O (R03896, EC 4.2.1.35). Catalysed by 3-isopropylmalate/(R)-2-methylmalate dehydratase large subunit: leuC; 3-isopropylmalate/(R)-2-methylmalate dehydratase small subunit: leuD.
(3) 2-Methylmaleate => D-erythro-3-Methylmalate. 2-Methylmaleate + H2O <=> D-erythro-3-Methylmalate (R03898, EC 4.2.1.35). Catalysed by 3-isopropylmalate/(R)-2-methylmalate dehydratase large subunit: leuC; 3-isopropylmalate/(R)-2-methylmalate dehydratase small subunit: leuD.
(4) D-erythro-3-Methylmalate => 2-Oxobutanoate. 2-Oxobutanoate + CO2 + NADH + H+ <=> D-erythro-3-Methylmalate + NAD+ (R00994, EC 1.1.1.85). Catalysed by 3-isopropylmalate dehydrogenase: leuB.

## Further reactions
L-Aspartate => 4-Phospho-L-aspartate. ATP + L-Aspartate <=> ADP + 4-Phospho-L-aspartate (R00480, EC 2.7.2.4). Catalysed by aspartate kinase: HGR01_10660.
4-Phospho-L-aspartate => L-Aspartate 4-semialdehyde. L-Aspartate 4-semialdehyde + Orthophosphate + NADP+ <=> 4-Phospho-L-aspartate + NADPH + H+ (R02291, EC 1.2.1.11). Catalysed by aspartate-semialdehyde dehydrogenase: HGR01_27110.
Links 2-Oxoglutarate + L-Phenylalanine and L-Glutamate + Phenylpyruvate. L-Phenylalanine + 2-Oxoglutarate <=> Phenylpyruvate + L-Glutamate (R00694, EC 2.6.1.1). Catalysed by aspartate aminotransferase: HGR01_17755.
Links 2-Oxoglutarate + L-Tyrosine and L-Glutamate + 3-(4-Hydroxyphenyl)pyruvate. L-Tyrosine + 2-Oxoglutarate <=> 3-(4-Hydroxyphenyl)pyruvate + L-Glutamate (R00734, EC 2.6.1.1). Catalysed by aspartate aminotransferase: HGR01_17755.
2-Oxoglutarate => Succinyl-CoA. 2-Oxoglutarate + CoA + NAD+ <=> Succinyl-CoA + CO2 + NADH + H+ (R08549, EC 1.2.1.105). Catalysed by dihydrolipoyl dehydrogenase: lpdA.
2-Oxoadipate => Glutaryl-CoA. 2-Oxoadipate + CoA + NAD+ <=> Glutaryl-CoA + CO2 + NADH + H+ (R01933, EC 1.2.1.-). Catalysed by dihydrolipoyl dehydrogenase: lpdA.
3-Methyl-2-oxobutanoic acid => 2-Methylpropanoyl-CoA. 3-Methyl-2-oxobutanoic acid + CoA + NAD+ <=> 2-Methylpropanoyl-CoA + CO2 + NADH + H+ (R01210, EC 1.2.1.25). Catalysed by dihydrolipoyl dehydrogenase: lpdA.
(S)-3-Methyl-2-oxopentanoic acid => (S)-2-Methylbutanoyl-CoA. (S)-3-Methyl-2-oxopentanoic acid + CoA + NAD+ <=> (S)-2-Methylbutanoyl-CoA + CO2 + NADH + H+ (R03171, EC 1.2.1.25). Catalysed by dihydrolipoyl dehydrogenase: lpdA.
Oxaloacetate <=> L-Aspartate. L-Aspartate + 2-Oxoglutarate <=> Oxaloacetate + L-Glutamate (R00355, EC 2.6.1.1). Catalysed by aspartate aminotransferase: HGR01_17755.
alpha-Isopropylmalate => (2R,3S)-3-Isopropylmalate. (2R,3S)-3-Isopropylmalate <=> alpha-Isopropylmalate (R10170, EC 4.2.1.33). Catalysed by 3-isopropylmalate/(R)-2-methylmalate dehydratase large subunit: leuC; 3-isopropylmalate/(R)-2-methylmalate dehydratase small subunit: leuD.
(2R,3S)-3-Isopropylmalate => 4-Methyl-2-oxopentanoate. (2R,3S)-3-Isopropylmalate + NAD+ <=> 4-Methyl-2-oxopentanoate + CO2 + NADH + H+ (R10052, EC 1.1.1.85). Catalysed by 3-isopropylmalate dehydrogenase: leuB.
4-Methyl-2-oxopentanoate => 3-Methylbutanoyl-CoA. 4-Methyl-2-oxopentanoate + CoA + NAD+ <=> 3-Methylbutanoyl-CoA + CO2 + NADH + H+ (R01651, EC 1.2.1.25). Catalysed by dihydrolipoyl dehydrogenase: lpdA.
L-Alanine <=> Pyruvate. L-Alanine + Glyoxylate <=> Pyruvate + Glycine (R00369, EC 2.6.1.44). Catalysed by alanine-glyoxylate transaminase / serine-glyoxylate transaminase / serine-pyruvate transaminase: HGR01_13100.
2-(2'-Methylthio)ethylmalic acid <=> 3-(2'-Methylthio)ethylmalic acid (R08620, EC 4.2.1.170). Catalysed by 3-isopropylmalate/(R)-2-methylmalate dehydratase large subunit: leuC.
2-(3'-Methylthio)propylmalic acid <=> 3-(3'-Methylthio)propylmalic acid (R08624, EC 4.2.1.170). Catalysed by 3-isopropylmalate/(R)-2-methylmalate dehydratase large subunit: leuC.
2-(4'-Methylthio)butylmalic acid <=> 3-(4'-Methylthio)butylmalic acid (R08628, EC 4.2.1.170). Catalysed by 3-isopropylmalate/(R)-2-methylmalate dehydratase large subunit: leuC.
2-(5'-Methylthio)pentylmalic acid <=> 3-(5'-Methylthio)pentylmalic acid (R08634, EC 4.2.1.170). Catalysed by 3-isopropylmalate/(R)-2-methylmalate dehydratase large subunit: leuC.
2-(6'-Methylthio)hexylmalic acid <=> 3-(6'-Methylthio)hexylmalic acid (R08641, EC 4.2.1.170). Catalysed by 3-isopropylmalate/(R)-2-methylmalate dehydratase large subunit: leuC.
2-(7'-Methylthio)heptylmalic acid <=> 3-(7'-Methylthio)heptylmalic acid (R08645, EC 4.2.1.170). Catalysed by 3-isopropylmalate/(R)-2-methylmalate dehydratase large subunit: leuC.

## Modules complete in this genome
Ornithine biosynthesis, glutamate => ornithine (M00028)
Citrate cycle, first carbon oxidation, oxaloacetate => 2-oxoglutarate (M00010)
Leucine biosynthesis, 2-oxoisovalerate => 2-oxoisocaproate (M00432)
Pyruvate oxidation, pyruvate => acetyl-CoA (M00307)
